modelSCE_hLF (edkerk/pcSecYeastSpecies): Reactions with no subsystem (part 52 of 120)
Organism: Saccharomyces cerevisiae S288C
21266 reactions and 874 genes.

11395. YOR103C_ER no real function3
   YOR103C_misf_G1 => YOR103C_misf_G2  (endoplasmic reticulum)

11396. YOR103C_ER no real function4
   YOR103C_misf_G2 => YOR103C_misf_G3  (endoplasmic reticulum)

11397. YOR103C_GPImisfoldII
   YOR103C_misf_G3 => YOR103C_misf_G4  (endoplasmic reticulum)

11398. YOR103C sec Cue1p Ubc6p Ubc7p Hrd1p Hrd3p Der1p complex
   YOR103C_misf_G4 => YOR103C_misf_G5  (endoplasmic reticulum)

11399. YOR103C_ERADM2_sec_Cue1p_Ubc6p_Ubc7p_Doa10p_complex
   YOR103C_misf_G4 => YOR103C_misf_G5  (endoplasmic reticulum)

11400. YOR103C_cycle_accumulation
   YOR103C_misf => YOR103C_misf2  (endoplasmic reticulum)

11401. YOR103C cycle accumulation sec acc kar2p complex
   30 H2O + 30 ATP + YOR103C_misf2 => 30 H+ + 30 phosphate + 30 ADP + YOR103C_misfolding_acc  (endoplasmic reticulum)

11402. YOR103C ERAD sec Dsk2p Rad23p Uba1p complex
   YOR103C_misf_G6 => YOR103C_misfolding  (cytoplasm)

11403. YOR103C_degradation_misfolding_c
   YOR103C_misfolding => YOR103C_subunit  (cytoplasm)

11404. r_YOR103C_subunit_degradation
   169 H2O + 169 ATP + YOR103C_subunit => 169 H+ + 169 phosphate + 3 L-glutamate + 3 L-methionine + 11 L-alanine + 5 L-glutamine + 169 ADP + 3 L-aspartate + 4 L-glycine + 4 L-arginine + 6 L-asparagine + 8 L-serine + 5 L-cysteine + 2 L-histidine + 12 L-isoleucine + 5 L-proline + 8 L-threonine + 2 L-tyrosine + 16 L-leucine + 9 L-lysine + 17 L-phenylalanine + 8 L-valine  (cytoplasm)

11405. YOR103C_COPII_TransM_ERGL1B_sec_Sec12p_Sar1p_Sec23p_Sec24p_Bet1p_Bos1p_complex Pre budding complex forming for soluble proteins
   H2O + GTP + YOR103C => H+ + phosphate + GDP + YOR103C_COP_coated  (endoplasmic reticulum)

11406. YOR103C Mature
   YOR103C => YOR103C_mature  (Golgi)

11407. YOR103C_mature_GLER3_final demand
   YOR103C_mature => YOR103C_folding  (endoplasmic reticulum)

11408. YOR106W ERAD misfold sec Kar2p complex
   7 H2O + 7 ATP + YOR106W => 7 H+ + 7 phosphate + 7 ADP + YOR106W_misf  (endoplasmic reticulum)

11409. YOR106W_ERAD2B
   YOR106W_misf => YOR106W_misf_G1  (endoplasmic reticulum)

11410. YOR106W_ER no real function3
   YOR106W_misf_G1 => YOR106W_misf_G2  (endoplasmic reticulum)

11411. YOR106W_ER no real function4
   YOR106W_misf_G2 => YOR106W_misf_G3  (endoplasmic reticulum)

11412. YOR106W_GPImisfoldII
   YOR106W_misf_G3 => YOR106W_misf_G4  (endoplasmic reticulum)

11413. YOR106W_Survaliancecplx formation of misfoled protein_Yos9p_Hrd3p_Hrd1p_Usa1p_Der1p
   YOR106W_misf_G4 => YOR106W_misf_G5  (endoplasmic reticulum)

11414. YOR106W_cycle_accumulation
   YOR106W_misf => YOR106W_misf2  (endoplasmic reticulum)

11415. YOR106W cycle accumulation sec acc kar2p complex
   70 H2O + 70 ATP + YOR106W_misf2 => 70 H+ + 70 phosphate + 70 ADP + YOR106W_misfolding_acc  (endoplasmic reticulum)

11416. YOR106W ERAD sec Dsk2p Rad23p Uba1p complex
   YOR106W_misf_G6 => YOR106W_misfolding  (cytoplasm)

11417. YOR106W_degradation_misfolding_c
   YOR106W_misfolding => YOR106W_subunit  (cytoplasm)

11418. r_YOR106W_subunit_degradation
   367 H2O + 367 ATP + YOR106W_subunit => 367 H+ + 367 phosphate + 26 L-glutamate + 4 L-methionine + 9 L-alanine + 35 L-glutamine + 367 ADP + 11 L-aspartate + 10 L-glycine + 13 L-arginine + 16 L-asparagine + 26 L-serine + 4 L-cysteine + 10 L-histidine + 23 L-isoleucine + 8 L-proline + 16 L-threonine + 4 L-tyrosine + 25 L-leucine + 22 L-lysine + 8 L-phenylalanine + 14 L-valine  (cytoplasm)

11419. YOR106W_COPII_TransM_ERGL1B_sec_Sec12p_Sar1p_Sec23p_Sec24p_Bet1p_Bos1p_complex Pre budding complex forming for soluble proteins
   H2O + GTP + YOR106W => H+ + phosphate + GDP + YOR106W_COP_coated  (endoplasmic reticulum)

11420. YOR106W Mature
   YOR106W => YOR106W_mature  (Golgi)

11421. YOR115C ERAD misfold sec Kar2p complex
   7 H2O + 7 ATP + YOR115C => 7 H+ + 7 phosphate + 7 ADP + YOR115C_misf  (endoplasmic reticulum)

11422. YOR115C_ERAD2B
   YOR115C_misf => YOR115C_misf_G1  (endoplasmic reticulum)

11423. YOR115C_ER no real function3
   YOR115C_misf_G1 => YOR115C_misf_G2  (endoplasmic reticulum)

11424. YOR115C_ER no real function4
   YOR115C_misf_G2 => YOR115C_misf_G3  (endoplasmic reticulum)

11425. YOR115C_GPImisfoldII
   YOR115C_misf_G3 => YOR115C_misf_G4  (endoplasmic reticulum)

11426. YOR115C_Survaliancecplx formation of misfoled protein_Yos9p_Hrd3p_Hrd1p_Usa1p_Der1p
   YOR115C_misf_G4 => YOR115C_misf_G5  (endoplasmic reticulum)

11427. YOR115C_cycle_accumulation
   YOR115C_misf => YOR115C_misf2  (endoplasmic reticulum)

11428. YOR115C cycle accumulation sec acc kar2p complex
   70 H2O + 70 ATP + YOR115C_misf2 => 70 H+ + 70 phosphate + 70 ADP + YOR115C_misfolding_acc  (endoplasmic reticulum)

11429. YOR115C ERAD sec Dsk2p Rad23p Uba1p complex
   YOR115C_misf_G6 => YOR115C_misfolding  (cytoplasm)

11430. YOR115C_degradation_misfolding_c
   YOR115C_misfolding => YOR115C_subunit  (cytoplasm)

11431. r_YOR115C_subunit_degradation
   348 H2O + 348 ATP + YOR115C_subunit => 348 H+ + 348 phosphate + 22 L-glutamate + 10 L-methionine + 7 L-alanine + 17 L-glutamine + 348 ADP + 12 L-aspartate + 13 L-glycine + 12 L-arginine + 17 L-asparagine + 24 L-serine + 2 L-cysteine + 8 L-histidine + 24 L-isoleucine + 13 L-proline + 9 L-threonine + L-tryptophan + 7 L-tyrosine + 27 L-leucine + 17 L-lysine + 12 L-phenylalanine + 15 L-valine  (cytoplasm)

11432. YOR115C_s_COPII_normal_ERGL1A_sec_Sec12p_Sar1p_Sec23p_Sec24p_Erv29p_Bet1p_Bos1p_complex Pre budding complex forming for soluble proteins
   H2O + GTP + YOR115C => H+ + phosphate + GDP + YOR115C_COP_coated  (endoplasmic reticulum)

11433. YOR115C Mature
   YOR115C => YOR115C_mature  (Golgi)

11434. YOR115C mature transportFromGolgiToOthercompartment
   YOR115C_mature => YOR115C_folding  (Golgi)

11435. YOR254C ERAD misfold sec Kar2p complex
   17 H2O + 17 ATP + YOR254C => 17 H+ + 17 phosphate + 17 ADP + YOR254C_misf  (endoplasmic reticulum)

11436. YOR254C_ERAD2B
   YOR254C_misf => YOR254C_misf_G1  (endoplasmic reticulum)

11437. YOR254C_ER no real function3
   YOR254C_misf_G1 => YOR254C_misf_G2  (endoplasmic reticulum)

11438. YOR254C_ER no real function4
   YOR254C_misf_G2 => YOR254C_misf_G3  (endoplasmic reticulum)

11439. YOR254C_GPImisfoldII
   YOR254C_misf_G3 => YOR254C_misf_G4  (endoplasmic reticulum)

11440. YOR254C sec Cue1p Ubc6p Ubc7p Hrd1p Hrd3p Der1p complex
   YOR254C_misf_G4 => YOR254C_misf_G5  (endoplasmic reticulum)

11441. YOR254C_ERADM2_sec_Cue1p_Ubc6p_Ubc7p_Doa10p_complex
   YOR254C_misf_G4 => YOR254C_misf_G5  (endoplasmic reticulum)

11442. YOR254C_cycle_accumulation
   YOR254C_misf => YOR254C_misf2  (endoplasmic reticulum)

11443. YOR254C cycle accumulation sec acc kar2p complex
   170 H2O + 170 ATP + YOR254C_misf2 => 170 H+ + 170 phosphate + 170 ADP + YOR254C_misfolding_acc  (endoplasmic reticulum)

11444. YOR254C ERAD sec Dsk2p Rad23p Uba1p complex
   YOR254C_misf_G6 => YOR254C_misfolding  (cytoplasm)

11445. YOR254C_degradation_misfolding_c
   YOR254C_misfolding => YOR254C_subunit  (cytoplasm)

11446. r_YOR254C_subunit_degradation
   834 H2O + 834 ATP + YOR254C_subunit => 834 H+ + 834 phosphate + 41 L-glutamate + 9 L-methionine + 33 L-alanine + 24 L-glutamine + 834 ADP + 54 L-aspartate + 27 L-glycine + 23 L-arginine + 30 L-asparagine + 47 L-serine + 7 L-cysteine + 13 L-histidine + 50 L-isoleucine + 34 L-proline + 40 L-threonine + 7 L-tryptophan + 19 L-tyrosine + 62 L-leucine + 52 L-lysine + 34 L-phenylalanine + 37 L-valine  (cytoplasm)

11447. YOR254C_COPII_TransM_ERGL1B_sec_Sec12p_Sar1p_Sec23p_Sec24p_Bet1p_Bos1p_complex Pre budding complex forming for soluble proteins
   H2O + GTP + YOR254C => H+ + phosphate + GDP + YOR254C_COP_coated  (endoplasmic reticulum)

11448. YOR254C Mature
   YOR254C => YOR254C_mature  (Golgi)

11449. YPL010W ERAD misfold sec Kar2p complex
   5 H2O + 5 ATP + YPL010W => 5 H+ + 5 phosphate + 5 ADP + YPL010W_misf  (endoplasmic reticulum)

11450. YPL010W_ERAD2B
   YPL010W_misf => YPL010W_misf_G1  (endoplasmic reticulum)

11451. YPL010W_ER no real function3
   YPL010W_misf_G1 => YPL010W_misf_G2  (endoplasmic reticulum)

11452. YPL010W_ER no real function4
   YPL010W_misf_G2 => YPL010W_misf_G3  (endoplasmic reticulum)

11453. YPL010W_GPImisfoldII
   YPL010W_misf_G3 => YPL010W_misf_G4  (endoplasmic reticulum)

11454. YPL010W_Survaliancecplx formation of misfoled protein_Yos9p_Hrd3p_Hrd1p_Usa1p_Der1p
   YPL010W_misf_G4 => YPL010W_misf_G5  (endoplasmic reticulum)

11455. YPL010W_cycle_accumulation
   YPL010W_misf => YPL010W_misf2  (endoplasmic reticulum)

11456. YPL010W cycle accumulation sec acc kar2p complex
   50 H2O + 50 ATP + YPL010W_misf2 => 50 H+ + 50 phosphate + 50 ADP + YPL010W_misfolding_acc  (endoplasmic reticulum)

11457. YPL010W ERAD sec Dsk2p Rad23p Uba1p complex
   YPL010W_misf_G6 => YPL010W_misfolding  (cytoplasm)

11458. YPL010W_degradation_misfolding_c
   YPL010W_misfolding => YPL010W_subunit  (cytoplasm)

11459. r_YPL010W_subunit_degradation
   245 H2O + 245 ATP + YPL010W_subunit => 245 H+ + 245 phosphate + 15 L-glutamate + 5 L-methionine + 10 L-alanine + 15 L-glutamine + 245 ADP + 13 L-aspartate + 10 L-glycine + 6 L-arginine + 8 L-asparagine + 13 L-serine + 4 L-histidine + 15 L-isoleucine + 5 L-proline + 7 L-threonine + L-tryptophan + 9 L-tyrosine + 24 L-leucine + 14 L-lysine + 7 L-phenylalanine + 9 L-valine  (cytoplasm)

11460. YPL010W_s_COPII_normal_ERGL1A_sec_Sec12p_Sar1p_Sec23p_Sec24p_Erv29p_Bet1p_Bos1p_complex Pre budding complex forming for soluble proteins
   H2O + GTP + YPL010W => H+ + phosphate + GDP + YPL010W_COP_coated  (endoplasmic reticulum)

11461. YPL010W Mature
   YPL010W => YPL010W_mature  (Golgi)

11462. YPL010W mature transportFromGolgiToOthercompartment
   YPL010W_mature => YPL010W_folding  (Golgi)

11463. YPL050C ERAD misfold sec Kar2p complex
   10 H2O + 10 ATP + YPL050C => 10 H+ + 10 phosphate + 10 ADP + YPL050C_misf  (endoplasmic reticulum)

11464. YPL050C_ERAD2B
   YPL050C_misf => YPL050C_misf_G1  (endoplasmic reticulum)

11465. YPL050C_ER no real function3
   YPL050C_misf_G1 => YPL050C_misf_G2  (endoplasmic reticulum)

11466. YPL050C_ER no real function4
   YPL050C_misf_G2 => YPL050C_misf_G3  (endoplasmic reticulum)

11467. YPL050C_GPImisfoldII
   YPL050C_misf_G3 => YPL050C_misf_G4  (endoplasmic reticulum)

11468. YPL050C sec Cue1p Ubc6p Ubc7p Hrd1p Hrd3p Der1p complex
   YPL050C_misf_G4 => YPL050C_misf_G5  (endoplasmic reticulum)

11469. YPL050C_ERADM2_sec_Cue1p_Ubc6p_Ubc7p_Doa10p_complex
   YPL050C_misf_G4 => YPL050C_misf_G5  (endoplasmic reticulum)

11470. YPL050C_cycle_accumulation
   YPL050C_misf => YPL050C_misf2  (endoplasmic reticulum)

11471. YPL050C cycle accumulation sec acc kar2p complex
   100 H2O + 100 ATP + YPL050C_misf2 => 100 H+ + 100 phosphate + 100 ADP + YPL050C_misfolding_acc  (endoplasmic reticulum)

11472. YPL050C ERAD sec Dsk2p Rad23p Uba1p complex
   YPL050C_misf_G6 => YPL050C_misfolding  (cytoplasm)

11473. YPL050C_degradation_misfolding_c
   YPL050C_misfolding => YPL050C_subunit  (cytoplasm)

11474. r_YPL050C_subunit_degradation
   486 H2O + 486 ATP + YPL050C_subunit => 486 H+ + 486 phosphate + 29 L-glutamate + 11 L-methionine + 27 L-alanine + 18 L-glutamine + 486 ADP + 21 L-aspartate + 19 L-glycine + 14 L-arginine + 19 L-asparagine + 16 L-serine + L-cysteine + 16 L-histidine + 28 L-isoleucine + 16 L-proline + 19 L-threonine + 6 L-tryptophan + 18 L-tyrosine + 36 L-leucine + 28 L-lysine + 20 L-phenylalanine + 13 L-valine  (cytoplasm)

11475. YPL050C_COPII_TransM_ERGL1B_sec_Sec12p_Sar1p_Sec23p_Sec24p_Bet1p_Bos1p_complex Pre budding complex forming for soluble proteins
   H2O + GTP + YPL050C => H+ + phosphate + GDP + YPL050C_COP_coated  (endoplasmic reticulum)

11476. YPL050C Mature
   YPL050C => YPL050C_mature  (Golgi)

11477. YPL085W ERAD misfold sec Kar2p complex
   55 H2O + 55 ATP + YPL085W => 55 H+ + 55 phosphate + 55 ADP + YPL085W_misf  (endoplasmic reticulum)

11478. YPL085W_ERAD2B
   YPL085W_misf => YPL085W_misf_G1  (endoplasmic reticulum)

11479. YPL085W_ER no real function3
   YPL085W_misf_G1 => YPL085W_misf_G2  (endoplasmic reticulum)

11480. YPL085W_ER no real function4
   YPL085W_misf_G2 => YPL085W_misf_G3  (endoplasmic reticulum)

11481. YPL085W_GPImisfoldII
   YPL085W_misf_G3 => YPL085W_misf_G4  (endoplasmic reticulum)

11482. YPL085W_Survaliancecplx formation of misfoled protein_Yos9p_Hrd3p_Hrd1p_Usa1p_Der1p
   YPL085W_misf_G4 => YPL085W_misf_G5  (endoplasmic reticulum)

11483. YPL085W_cycle_accumulation
   YPL085W_misf => YPL085W_misf2  (endoplasmic reticulum)

11484. YPL085W cycle accumulation sec acc kar2p complex
   550 H2O + 550 ATP + YPL085W_misf2 => 550 H+ + 550 phosphate + 550 ADP + YPL085W_misfolding_acc  (endoplasmic reticulum)

11485. YPL085W ERAD sec Dsk2p Rad23p Uba1p complex
   YPL085W_misf_G6 => YPL085W_misfolding  (cytoplasm)

11486. YPL085W_degradation_misfolding_c
   YPL085W_misfolding => YPL085W_subunit  (cytoplasm)

11487. r_YPL085W_subunit_degradation
   2853 H2O + 2853 ATP + YPL085W_subunit => 2853 H+ + 2853 phosphate + 158 L-glutamate + 35 L-methionine + 141 L-alanine + 113 L-glutamine + 2853 ADP + 135 L-aspartate + 95 L-glycine + 58 L-arginine + 168 L-asparagine + 249 L-serine + 3 L-cysteine + 48 L-histidine + 116 L-isoleucine + 175 L-proline + 141 L-threonine + 16 L-tryptophan + 54 L-tyrosine + 155 L-leucine + 162 L-lysine + 59 L-phenylalanine + 115 L-valine  (cytoplasm)

11488. YPL085W_s_COPII_normal_ERGL1A_sec_Sec12p_Sar1p_Sec23p_Sec24p_Erv29p_Bet1p_Bos1p_complex Pre budding complex forming for soluble proteins
   H2O + GTP + YPL085W => H+ + phosphate + GDP + YPL085W_COP_coated  (endoplasmic reticulum)

11489. YPL085W Mature
   YPL085W => YPL085W_mature  (Golgi)

11490. YPL094C ERAD misfold sec Kar2p complex
   7 H2O + 7 ATP + YPL094C => 7 H+ + 7 phosphate + 7 ADP + YPL094C_misf  (endoplasmic reticulum)

11491. YPL094C_ERAD2B
   YPL094C_misf => YPL094C_misf_G1  (endoplasmic reticulum)

11492. YPL094C_ER no real function3
   YPL094C_misf_G1 => YPL094C_misf_G2  (endoplasmic reticulum)

11493. YPL094C_ER no real function4
   YPL094C_misf_G2 => YPL094C_misf_G3  (endoplasmic reticulum)

11494. YPL094C_GPImisfoldII
   YPL094C_misf_G3 => YPL094C_misf_G4  (endoplasmic reticulum)

11495. YPL094C sec Cue1p Ubc6p Ubc7p Hrd1p Hrd3p Der1p complex
   YPL094C_misf_G4 => YPL094C_misf_G5  (endoplasmic reticulum)

11496. YPL094C_ERADM2_sec_Cue1p_Ubc6p_Ubc7p_Doa10p_complex
   YPL094C_misf_G4 => YPL094C_misf_G5  (endoplasmic reticulum)

11497. YPL094C_cycle_accumulation
   YPL094C_misf => YPL094C_misf2  (endoplasmic reticulum)

11498. YPL094C cycle accumulation sec acc kar2p complex
   70 H2O + 70 ATP + YPL094C_misf2 => 70 H+ + 70 phosphate + 70 ADP + YPL094C_misfolding_acc  (endoplasmic reticulum)

11499. YPL094C ERAD sec Dsk2p Rad23p Uba1p complex
   YPL094C_misf_G6 => YPL094C_misfolding  (cytoplasm)

11500. YPL094C_degradation_misfolding_c
   YPL094C_misfolding => YPL094C_subunit  (cytoplasm)

11501. r_YPL094C_subunit_degradation
   356 H2O + 356 ATP + YPL094C_subunit => 356 H+ + 356 phosphate + 16 L-glutamate + 6 L-methionine + 21 L-alanine + 12 L-glutamine + 356 ADP + 8 L-aspartate + 17 L-glycine + 14 L-arginine + 12 L-asparagine + 19 L-serine + 3 L-cysteine + 5 L-histidine + 19 L-isoleucine + 12 L-proline + 6 L-threonine + 3 L-tryptophan + 15 L-tyrosine + 26 L-leucine + 29 L-lysine + 15 L-phenylalanine + 17 L-valine  (cytoplasm)

11502. YPL094C_COPII_TransM_ERGL1B_sec_Sec12p_Sar1p_Sec23p_Sec24p_Bet1p_Bos1p_complex Pre budding complex forming for soluble proteins
   H2O + GTP + YPL094C => H+ + phosphate + GDP + YPL094C_COP_coated  (endoplasmic reticulum)

11503. YPL094C Mature
   YPL094C => YPL094C_mature  (Golgi)

11504. YPL210C ERAD misfold sec Kar2p complex
   16 H2O + 16 ATP + YPL210C => 16 H+ + 16 phosphate + 16 ADP + YPL210C_misf  (endoplasmic reticulum)

11505. YPL210C_ERAD2B
   YPL210C_misf => YPL210C_misf_G1  (endoplasmic reticulum)

11506. YPL210C_ER no real function3
   YPL210C_misf_G1 => YPL210C_misf_G2  (endoplasmic reticulum)

11507. YPL210C_ER no real function4
   YPL210C_misf_G2 => YPL210C_misf_G3  (endoplasmic reticulum)

11508. YPL210C_GPImisfoldII
   YPL210C_misf_G3 => YPL210C_misf_G4  (endoplasmic reticulum)

11509. YPL210C_Survaliancecplx formation of misfoled protein_Yos9p_Hrd3p_Hrd1p_Usa1p_Der1p
   YPL210C_misf_G4 => YPL210C_misf_G5  (endoplasmic reticulum)

11510. YPL210C_cycle_accumulation
   YPL210C_misf => YPL210C_misf2  (endoplasmic reticulum)

11511. YPL210C cycle accumulation sec acc kar2p complex
   160 H2O + 160 ATP + YPL210C_misf2 => 160 H+ + 160 phosphate + 160 ADP + YPL210C_misfolding_acc  (endoplasmic reticulum)

11512. YPL210C ERAD sec Dsk2p Rad23p Uba1p complex
   YPL210C_misf_G6 => YPL210C_misfolding  (cytoplasm)

11513. YPL210C_degradation_misfolding_c
   YPL210C_misfolding => YPL210C_subunit  (cytoplasm)

11514. r_YPL210C_subunit_degradation
   804 H2O + 804 ATP + YPL210C_subunit => 804 H+ + 804 phosphate + 38 L-glutamate + 8 L-methionine + 28 L-alanine + 35 L-glutamine + 804 ADP + 35 L-aspartate + 27 L-glycine + 27 L-arginine + 37 L-asparagine + 48 L-serine + 7 L-cysteine + 11 L-histidine + 38 L-isoleucine + 14 L-proline + 28 L-threonine + 5 L-tryptophan + 20 L-tyrosine + 79 L-leucine + 75 L-lysine + 26 L-phenylalanine + 34 L-valine  (cytoplasm)

11515. YPL210C_s_COPII_normal_ERGL1A_sec_Sec12p_Sar1p_Sec23p_Sec24p_Erv29p_Bet1p_Bos1p_complex Pre budding complex forming for soluble proteins
   H2O + GTP + YPL210C => H+ + phosphate + GDP + YPL210C_COP_coated  (endoplasmic reticulum)

11516. YPL210C Mature
   YPL210C => YPL210C_mature  (Golgi)

11517. YPL210C_mature_GLER3_final demand
   YPL210C_mature => YPL210C_folding  (endoplasmic reticulum)

11518. YPL218W ERAD misfold sec Kar2p complex
   5 H2O + 5 ATP + YPL218W => 5 H+ + 5 phosphate + 5 ADP + YPL218W_misf  (endoplasmic reticulum)

11519. YPL218W_ERAD2B
   YPL218W_misf => YPL218W_misf_G1  (endoplasmic reticulum)

11520. YPL218W_ER no real function3
   YPL218W_misf_G1 => YPL218W_misf_G2  (endoplasmic reticulum)

11521. YPL218W_ER no real function4
   YPL218W_misf_G2 => YPL218W_misf_G3  (endoplasmic reticulum)

11522. YPL218W_GPImisfoldII
   YPL218W_misf_G3 => YPL218W_misf_G4  (endoplasmic reticulum)

11523. YPL218W_Survaliancecplx formation of misfoled protein_Yos9p_Hrd3p_Hrd1p_Usa1p_Der1p
   YPL218W_misf_G4 => YPL218W_misf_G5  (endoplasmic reticulum)

11524. YPL218W_cycle_accumulation
   YPL218W_misf => YPL218W_misf2  (endoplasmic reticulum)

11525. YPL218W cycle accumulation sec acc kar2p complex
   50 H2O + 50 ATP + YPL218W_misf2 => 50 H+ + 50 phosphate + 50 ADP + YPL218W_misfolding_acc  (endoplasmic reticulum)

11526. YPL218W ERAD sec Dsk2p Rad23p Uba1p complex
   YPL218W_misf_G6 => YPL218W_misfolding  (cytoplasm)

11527. YPL218W_degradation_misfolding_c
   YPL218W_misfolding => YPL218W_subunit  (cytoplasm)

11528. r_YPL218W_subunit_degradation
   219 H2O + 219 ATP + YPL218W_subunit => 219 H+ + 219 phosphate + 12 L-glutamate + 4 L-methionine + 14 L-alanine + 6 L-glutamine + 219 ADP + 10 L-aspartate + 12 L-glycine + 9 L-arginine + 9 L-asparagine + 6 L-serine + L-cysteine + 4 L-histidine + 9 L-isoleucine + 7 L-proline + 9 L-threonine + 3 L-tryptophan + 3 L-tyrosine + 23 L-leucine + 8 L-lysine + 10 L-phenylalanine + 11 L-valine  (cytoplasm)

11529. YPL218W_s_COPII_normal_ERGL1A_sec_Sec12p_Sar1p_Sec23p_Sec24p_Erv29p_Bet1p_Bos1p_complex Pre budding complex forming for soluble proteins
   H2O + GTP + YPL218W => H+ + phosphate + GDP + YPL218W_COP_coated  (endoplasmic reticulum)

11530. YPL218W Mature
   YPL218W => YPL218W_mature  (Golgi)

11531. YPL243W folding into n
   YPL243W_peptide => YPL243W_folding  (nucleus)

11532. YPL243W Misfolding
   YPL243W_folding => YPL243W_misfolding  (nucleus)

11533. YPL243W Misfolding
   YPL243W_misfolding => YPL243W_subunit  (nucleus)

11534. YPR029C ERAD misfold sec Kar2p complex
   21 H2O + 21 ATP + YPR029C => 21 H+ + 21 phosphate + 21 ADP + YPR029C_misf  (endoplasmic reticulum)

11535. YPR029C_ERAD2B
   YPR029C_misf => YPR029C_misf_G1  (endoplasmic reticulum)

11536. YPR029C_ER no real function3
   YPR029C_misf_G1 => YPR029C_misf_G2  (endoplasmic reticulum)

11537. YPR029C_ER no real function4
   YPR029C_misf_G2 => YPR029C_misf_G3  (endoplasmic reticulum)

11538. YPR029C_GPImisfoldII
   YPR029C_misf_G3 => YPR029C_misf_G4  (endoplasmic reticulum)

11539. YPR029C_Survaliancecplx formation of misfoled protein_Yos9p_Hrd3p_Hrd1p_Usa1p_Der1p
   YPR029C_misf_G4 => YPR029C_misf_G5  (endoplasmic reticulum)

11540. YPR029C_cycle_accumulation
   YPR029C_misf => YPR029C_misf2  (endoplasmic reticulum)

11541. YPR029C cycle accumulation sec acc kar2p complex
   210 H2O + 210 ATP + YPR029C_misf2 => 210 H+ + 210 phosphate + 210 ADP + YPR029C_misfolding_acc  (endoplasmic reticulum)

11542. YPR029C ERAD sec Dsk2p Rad23p Uba1p complex
   YPR029C_misf_G6 => YPR029C_misfolding  (cytoplasm)

11543. YPR029C_degradation_misfolding_c
   YPR029C_misfolding => YPR029C_subunit  (cytoplasm)

11544. r_YPR029C_subunit_degradation
   1081 H2O + 1081 ATP + YPR029C_subunit => 1081 H+ + 1081 phosphate + 50 L-glutamate + 9 L-methionine + 42 L-alanine + 29 L-glutamine + 1081 ADP + 64 L-aspartate + 33 L-glycine + 24 L-arginine + 58 L-asparagine + 75 L-serine + 9 L-cysteine + 15 L-histidine + 76 L-isoleucine + 18 L-proline + 44 L-threonine + 3 L-tryptophan + 24 L-tyrosine + 124 L-leucine + 67 L-lysine + 32 L-phenylalanine + 37 L-valine  (cytoplasm)

11545. YPR029C_s_COPII_normal_ERGL1A_sec_Sec12p_Sar1p_Sec23p_Sec24p_Erv29p_Bet1p_Bos1p_complex Pre budding complex forming for soluble proteins
   H2O + GTP + YPR029C => H+ + phosphate + GDP + YPR029C_COP_coated  (endoplasmic reticulum)

11546. YPR029C Mature
   YPR029C => YPR029C_mature  (Golgi)

11547. YPR029C mature transportFromGolgiToOthercompartment
   YPR029C_mature => YPR029C_folding  (Golgi)

11548. YPR037C_DSB_PDI_BIP_NEFS_complex Formation of folding complex with Kar2ATP and disulfide bond formation
   4.925 H2O + 4.925 ATP + YPR037C => 4.925 H+ + 4.925 phosphate + 4.925 ADP + YPR037C_Kar2ATPcplx  (endoplasmic reticulum)

11549. YPR037C DSB ERAD sec Dsk2p Rad23p Uba1p complex
   YPR037C_DSB_misf_G6 => YPR037C_misfolding  (cytoplasm)

11550. YPR037C_degradation_misfolding_c
   YPR037C_misfolding => YPR037C_subunit  (cytoplasm)

11551. r_YPR037C_subunit_degradation
   227 H2O + 227 ATP + YPR037C_subunit => 227 H+ + 227 phosphate + 17 L-glutamate + 5 L-methionine + 14 L-alanine + 4 L-glutamine + 227 ADP + 11 L-aspartate + 11 L-glycine + 6 L-arginine + 4 L-asparagine + 11 L-serine + 6 L-cysteine + 6 L-histidine + 10 L-isoleucine + 7 L-proline + 8 L-threonine + 3 L-tryptophan + 8 L-tyrosine + 14 L-leucine + 18 L-lysine + 6 L-phenylalanine + 7 L-valine  (cytoplasm)

11552. YPR037C_DSB Mature
   YPR037C_DSB => YPR037C_DSB_mature  (Golgi)

11553. YPR173C ERAD misfold sec Kar2p complex
   11 H2O + 11 ATP + YPR173C => 11 H+ + 11 phosphate + 11 ADP + YPR173C_misf  (endoplasmic reticulum)

11554. YPR173C_ERAD2B
   YPR173C_misf => YPR173C_misf_G1  (endoplasmic reticulum)

11555. YPR173C_ER no real function3
   YPR173C_misf_G1 => YPR173C_misf_G2  (endoplasmic reticulum)

11556. YPR173C_ER no real function4
   YPR173C_misf_G2 => YPR173C_misf_G3  (endoplasmic reticulum)

11557. YPR173C_GPImisfoldII
   YPR173C_misf_G3 => YPR173C_misf_G4  (endoplasmic reticulum)

11558. YPR173C_Survaliancecplx formation of misfoled protein_Yos9p_Hrd3p_Hrd1p_Usa1p_Der1p
   YPR173C_misf_G4 => YPR173C_misf_G5  (endoplasmic reticulum)

11559. YPR173C_cycle_accumulation
   YPR173C_misf => YPR173C_misf2  (endoplasmic reticulum)

11560. YPR173C cycle accumulation sec acc kar2p complex
   110 H2O + 110 ATP + YPR173C_misf2 => 110 H+ + 110 phosphate + 110 ADP + YPR173C_misfolding_acc  (endoplasmic reticulum)

11561. YPR173C ERAD sec Dsk2p Rad23p Uba1p complex
   YPR173C_misf_G6 => YPR173C_misfolding  (cytoplasm)

11562. YPR173C_degradation_misfolding_c
   YPR173C_misfolding => YPR173C_subunit  (cytoplasm)

11563. r_YPR173C_subunit_degradation
   568 H2O + 568 ATP + YPR173C_subunit => 568 H+ + 568 phosphate + 40 L-glutamate + 10 L-methionine + 36 L-alanine + 13 L-glutamine + 568 ADP + 30 L-aspartate + 34 L-glycine + 19 L-arginine + 18 L-asparagine + 32 L-serine + 2 L-cysteine + 3 L-histidine + 23 L-isoleucine + 18 L-proline + 29 L-threonine + 4 L-tryptophan + 12 L-tyrosine + 41 L-leucine + 39 L-lysine + 14 L-phenylalanine + 21 L-valine  (cytoplasm)

11564. YPR173C_s_COPII_normal_ERGL1A_sec_Sec12p_Sar1p_Sec23p_Sec24p_Erv29p_Bet1p_Bos1p_complex Pre budding complex forming for soluble proteins
   H2O + GTP + YPR173C => H+ + phosphate + GDP + YPR173C_COP_coated  (endoplasmic reticulum)

11565. YPR173C Mature
   YPR173C => YPR173C_mature  (Golgi)

11566. r_YAL007C_SP_degradation
   32 H2O + 32 ATP + YAL007C_sp => 32 H+ + 32 phosphate + L-methionine + 4 L-alanine + 32 ADP + L-asparagine + 3 L-serine + 4 L-isoleucine + L-proline + L-threonine + 4 L-leucine + L-lysine + 2 L-phenylalanine + 3 L-valine  (cytoplasm)

11567. r_YAR002C_A_SP_degradation
   28 H2O + 28 ATP + YAR002C_A_sp => 28 H+ + 28 phosphate + L-methionine + 3 L-alanine + 2 L-glutamine + 28 ADP + L-serine + 2 L-cysteine + L-proline + 2 L-threonine + 6 L-leucine + L-phenylalanine + 3 L-valine  (cytoplasm)

11568. r_YBR015C_SP_degradation
   27 H2O + 27 ATP + YBR015C_sp => 27 H+ + 27 phosphate + L-methionine + 27 ADP + L-arginine + L-serine + L-cysteine + 2 L-isoleucine + 2 L-threonine + 6 L-leucine + 3 L-lysine + 3 L-phenylalanine + L-valine  (cytoplasm)

11569. r_YBR171W_SP_degradation
   27 H2O + 27 ATP + YBR171W_sp => 27 H+ + 27 phosphate + 5 L-glutamate + L-methionine + 27 ADP + L-glycine + 3 L-asparagine + 2 L-serine + L-proline + 3 L-threonine + L-lysine + 4 L-phenylalanine  (cytoplasm)

11570. r_YBR201W_SP_degradation
   27 H2O + 27 ATP + YBR201W_sp => 27 H+ + 27 phosphate + L-methionine + L-alanine + 27 ADP + 2 L-aspartate + L-glycine + L-arginine + L-asparagine + 3 L-isoleucine + L-proline + 2 L-threonine + L-tryptophan + 5 L-leucine + 2 L-valine  (cytoplasm)

11571. r_YCR017C_SP_degradation
   27 H2O + 27 ATP + YCR017C_sp => 27 H+ + 27 phosphate + L-methionine + 3 L-alanine + 27 ADP + L-glycine + L-asparagine + L-serine + L-cysteine + L-histidine + 6 L-isoleucine + L-proline + L-threonine + L-leucine + L-lysine + 2 L-phenylalanine  (cytoplasm)

11572. r_YCR044C_SP_degradation
   27 H2O + 27 ATP + YCR044C_sp => 27 H+ + 27 phosphate + L-methionine + L-alanine + 27 ADP + L-glycine + L-arginine + L-serine + 2 L-cysteine + L-histidine + L-proline + 2 L-threonine + 4 L-leucine + L-phenylalanine + 5 L-valine  (cytoplasm)

11573. r_YCR067C_SP_degradation
   27 H2O + 27 ATP + YCR067C_sp => 27 H+ + 27 phosphate + L-methionine + 2 L-alanine + 27 ADP + L-aspartate + 3 L-glycine + 3 L-asparagine + 2 L-serine + 2 L-isoleucine + L-proline + 3 L-tyrosine + L-lysine + L-phenylalanine + L-valine  (cytoplasm)

11574. r_YDL092W_subunit_degradation
   189 H2O + 189 ATP + YDL092W_subunit => 189 H+ + 189 phosphate + 9 L-glutamate + 4 L-methionine + 7 L-alanine + 4 L-glutamine + 189 ADP + 7 L-aspartate + 8 L-glycine + 5 L-arginine + 8 L-asparagine + 17 L-serine + 2 L-cysteine + 4 L-histidine + 6 L-isoleucine + 5 L-proline + 9 L-threonine + L-tryptophan + 4 L-tyrosine + 9 L-leucine + 23 L-lysine + 6 L-phenylalanine + 9 L-valine  (cytoplasm)

11575. r_YDL232W_SP_degradation
   27 H2O + 27 ATP + YDL232W_sp => 27 H+ + 27 phosphate + L-glutamate + 3 L-methionine + L-alanine + L-glutamine + 27 ADP + L-aspartate + L-glycine + L-asparagine + 2 L-serine + 3 L-isoleucine + 2 L-threonine + 3 L-leucine + L-phenylalanine + L-valine  (cytoplasm)

11576. r_YDR057W_SP_degradation
   27 H2O + 27 ATP + YDR057W_sp => 27 H+ + 27 phosphate + L-methionine + 4 L-alanine + L-glutamine + 27 ADP + L-glycine + 4 L-serine + 4 L-isoleucine + L-proline + L-tyrosine + 3 L-leucine + L-lysine  (cytoplasm)

11577. r_YDR245W_SP_degradation
   27 H2O + 27 ATP + YDR245W_sp => 27 H+ + 27 phosphate + 2 L-glutamate + L-methionine + L-glutamine + 27 ADP + 2 L-aspartate + 2 L-asparagine + 4 L-serine + L-histidine + L-isoleucine + 2 L-proline + 2 L-tyrosine + 2 L-leucine + L-valine  (cytoplasm)

11578. r_YDR292C_SP_degradation
   27 H2O + 27 ATP + YDR292C_sp => 27 H+ + 27 phosphate + L-methionine + L-alanine + 4 L-glutamine + 27 ADP + L-aspartate + L-glycine + L-asparagine + L-cysteine + L-proline + L-threonine + 2 L-tyrosine + 3 L-leucine + 2 L-phenylalanine + 2 L-valine  (cytoplasm)

11579. r_YDR331W_SP_degradation
   28 H2O + 28 ATP + YDR331W_sp => 28 H+ + 28 phosphate + 2 L-methionine + 2 L-alanine + 28 ADP + L-glycine + L-arginine + L-serine + L-histidine + 2 L-isoleucine + 2 L-proline + L-tyrosine + 8 L-leucine + L-phenylalanine  (cytoplasm)

11580. r_YDR434W_SP_degradation
   27 H2O + 27 ATP + YDR434W_sp => 27 H+ + 27 phosphate + L-methionine + 2 L-alanine + 27 ADP + L-glycine + L-arginine + 2 L-asparagine + L-serine + L-cysteine + L-isoleucine + L-tryptophan + L-tyrosine + 3 L-leucine + L-lysine + 3 L-phenylalanine + 2 L-valine  (cytoplasm)

11581. r_YEL002C_SP_degradation
   26 H2O + 26 ATP + YEL002C_sp => 26 H+ + 26 phosphate + L-methionine + L-alanine + L-glutamine + 26 ADP + L-aspartate + L-glycine + L-arginine + L-asparagine + L-cysteine + 2 L-isoleucine + L-threonine + L-tryptophan + 2 L-leucine + 4 L-phenylalanine + 2 L-valine  (cytoplasm)

11582. r_YEL036C_SP_degradation
   27 H2O + 27 ATP + YEL036C_sp => 27 H+ + 27 phosphate + L-methionine + L-alanine + 27 ADP + L-glycine + L-arginine + 3 L-asparagine + 2 L-serine + L-isoleucine + L-proline + 3 L-threonine + L-tyrosine + 2 L-leucine + 2 L-lysine + L-phenylalanine + L-valine  (cytoplasm)

11583. r_YER001W_SP_degradation
   27 H2O + 27 ATP + YER001W_sp => 27 H+ + 27 phosphate + L-methionine + L-alanine + L-glutamine + 27 ADP + 4 L-arginine + L-asparagine + 2 L-serine + L-cysteine + 3 L-isoleucine + L-proline + L-threonine + 4 L-leucine + L-phenylalanine  (cytoplasm)

11584. r_YGL020C_SP_degradation
   27 H2O + 27 ATP + YGL020C_sp => 27 H+ + 27 phosphate + L-methionine + 4 L-alanine + L-glutamine + 27 ADP + L-histidine + 2 L-isoleucine + 2 L-threonine + L-tryptophan + L-tyrosine + L-leucine + L-lysine + 3 L-phenylalanine + 3 L-valine  (cytoplasm)

11585. r_YGL200C_SP_degradation
   26 H2O + 26 ATP + YGL200C_sp => 26 H+ + 26 phosphate + L-methionine + 5 L-alanine + 26 ADP + 3 L-serine + L-cysteine + L-isoleucine + L-threonine + L-leucine + L-lysine + 5 L-phenylalanine + L-valine  (cytoplasm)

11586. r_YGL226C_A_SP_degradation
   27 H2O + 27 ATP + YGL226C_A_sp => 27 H+ + 27 phosphate + 2 L-glutamate + L-methionine + 2 L-glutamine + 27 ADP + 3 L-serine + 2 L-histidine + L-isoleucine + L-proline + L-threonine + 2 L-tyrosine + L-leucine + 2 L-lysine + 3 L-phenylalanine  (cytoplasm)

11587. r_YHR188C_SP_degradation
   24 H2O + 24 ATP + YHR188C_sp => 24 H+ + 24 phosphate + 2 L-methionine + 2 L-alanine + 24 ADP + 2 L-glycine + L-isoleucine + 2 L-threonine + L-tyrosine + 6 L-leucine + 2 L-phenylalanine + L-valine  (cytoplasm)

11588. r_YHR204W_SP_degradation
   26 H2O + 26 ATP + YHR204W_sp => 26 H+ + 26 phosphate + L-methionine + 2 L-alanine + 26 ADP + L-aspartate + 3 L-cysteine + 2 L-histidine + L-tryptophan + 7 L-leucine + 3 L-valine  (cytoplasm)

11589. r_YIL016W_SP_degradation
   27 H2O + 27 ATP + YIL016W_sp => 27 H+ + 27 phosphate + L-glutamate + 2 L-methionine + L-alanine + 27 ADP + L-asparagine + 5 L-serine + 2 L-histidine + 3 L-threonine + L-tryptophan + L-tyrosine + L-leucine + 3 L-lysine  (cytoplasm)

11590. r_YIL039W_SP_degradation
   27 H2O + 27 ATP + YIL039W_sp => 27 H+ + 27 phosphate + L-methionine + 4 L-alanine + 27 ADP + L-arginine + L-asparagine + L-cysteine + L-isoleucine + 2 L-threonine + L-tyrosine + 2 L-leucine + 2 L-lysine + 3 L-phenylalanine + 2 L-valine  (cytoplasm)

11591. r_YIR022W_SP_degradation
   27 H2O + 27 ATP + YIR022W_sp => 27 H+ + 27 phosphate + L-glutamate + L-methionine + 2 L-alanine + L-glutamine + 27 ADP + L-arginine + 2 L-asparagine + L-serine + L-cysteine + L-tyrosine + 5 L-leucine + L-lysine + 3 L-phenylalanine + L-valine  (cytoplasm)

11592. r_YJL002C_SP_degradation
   28 H2O + 28 ATP + YJL002C_sp => 28 H+ + 28 phosphate + L-methionine + L-alanine + L-glutamine + 28 ADP + L-glycine + L-arginine + L-asparagine + 3 L-serine + L-cysteine + L-isoleucine + 2 L-tryptophan + 2 L-leucine + 4 L-phenylalanine + 3 L-valine  (cytoplasm)

11593. r_YJL034W_SP_degradation
   54 H2O + 54 ATP + YJL034W_sp => 54 H+ + 54 phosphate + L-methionine + 2 L-alanine + L-glutamine + 54 ADP + 2 L-glycine + 2 L-arginine + 3 L-asparagine + 5 L-serine + L-histidine + L-isoleucine + 2 L-proline + L-tyrosine + 9 L-leucine + L-lysine + 4 L-phenylalanine + 7 L-valine  (cytoplasm)

11594. r_YJL183W_SP_degradation
   27 H2O + 27 ATP + YJL183W_sp => 27 H+ + 27 phosphate + L-methionine + L-alanine + L-glutamine + 27 ADP + 2 L-glycine + 2 L-arginine + 4 L-serine + L-isoleucine + L-proline + 2 L-threonine + L-tryptophan + L-tyrosine + 3 L-lysine + L-valine  (cytoplasm)

11595. r_YJL186W_SP_degradation
   37 H2O + 37 ATP + YJL186W_sp => 37 H+ + 37 phosphate + L-methionine + L-alanine + L-glutamine + 37 ADP + 2 L-arginine + L-asparagine + 2 L-serine + L-cysteine + L-histidine + 4 L-isoleucine + 5 L-leucine + 3 L-lysine + 2 L-phenylalanine + 5 L-valine  (cytoplasm)

11596. r_YJR010C_A_SP_degradation
   27 H2O + 27 ATP + YJR010C_A_sp => 27 H+ + 27 phosphate + L-glutamate + L-methionine + 3 L-glutamine + 27 ADP + 2 L-aspartate + L-arginine + 2 L-serine + 2 L-isoleucine + 2 L-proline + 2 L-leucine + L-lysine + 2 L-phenylalanine + 2 L-valine  (cytoplasm)

11597. r_YJR075W_SP_degradation
   27 H2O + 27 ATP + YJR075W_sp => 27 H+ + 27 phosphate + 2 L-methionine + 4 L-alanine + 27 ADP + 3 L-arginine + 2 L-serine + 3 L-isoleucine + 2 L-threonine + L-leucine + 2 L-lysine + 2 L-phenylalanine  (cytoplasm)

11598. r_YKL073W_SP_degradation
   26 H2O + 26 ATP + YKL073W_sp => 26 H+ + 26 phosphate + L-methionine + 3 L-alanine + 26 ADP + L-glycine + 2 L-arginine + L-asparagine + L-serine + L-isoleucine + L-threonine + 5 L-leucine + 2 L-phenylalanine + 2 L-valine  (cytoplasm)

11599. r_YKL122C_subunit_degradation
   217 H2O + 217 ATP + YKL122C_subunit => 217 H+ + 217 phosphate + 5 L-glutamate + 2 L-methionine + 10 L-alanine + 6 L-glutamine + 217 ADP + 6 L-aspartate + 7 L-glycine + 5 L-arginine + 16 L-asparagine + 19 L-serine + 2 L-histidine + 11 L-isoleucine + 8 L-proline + 13 L-threonine + 3 L-tyrosine + 9 L-leucine + 32 L-lysine + 4 L-phenylalanine + 10 L-valine  (cytoplasm)

11600. r_YKL154W_SP_degradation
   27 H2O + 27 ATP + YKL154W_sp => 27 H+ + 27 phosphate + L-methionine + 2 L-alanine + 27 ADP + L-glycine + L-asparagine + L-serine + L-cysteine + 5 L-isoleucine + 3 L-threonine + 5 L-leucine + L-valine  (cytoplasm)

11601. r_YLR066W_SP_degradation
   27 H2O + 27 ATP + YLR066W_sp => 27 H+ + 27 phosphate + 2 L-methionine + L-alanine + 3 L-glutamine + 27 ADP + L-glycine + L-arginine + 2 L-asparagine + 3 L-serine + L-isoleucine + 4 L-phenylalanine + 3 L-valine  (cytoplasm)

11602. r_YLR088W_SP_degradation
   27 H2O + 27 ATP + YLR088W_sp => 27 H+ + 27 phosphate + L-glutamate + 2 L-methionine + L-alanine + 27 ADP + L-aspartate + L-glycine + 3 L-arginine + L-histidine + 3 L-isoleucine + L-proline + 4 L-leucine + L-lysine + 2 L-valine  (cytoplasm)

11603. r_YLR207W_SP_degradation
   26 H2O + 26 ATP + YLR207W_sp => 26 H+ + 26 phosphate + L-methionine + 2 L-alanine + 26 ADP + L-arginine + L-asparagine + 2 L-cysteine + 4 L-isoleucine + L-threonine + L-tyrosine + 5 L-leucine + 2 L-valine  (cytoplasm)

11604. r_YLR459W_SP_degradation
   27 H2O + 27 ATP + YLR459W_sp => 27 H+ + 27 phosphate + L-methionine + 4 L-alanine + 27 ADP + L-aspartate + L-glycine + L-arginine + L-asparagine + 2 L-serine + L-cysteine + 2 L-isoleucine + L-threonine + 3 L-leucine + L-lysine + 2 L-valine  (cytoplasm)

11605. r_YML012W_SP_degradation
   26 H2O + 26 ATP + YML012W_sp => 26 H+ + 26 phosphate + L-methionine + L-alanine + 3 L-glutamine + 26 ADP + L-glycine + L-serine + L-isoleucine + 2 L-threonine + L-tryptophan + 5 L-leucine + 4 L-valine  (cytoplasm)

11606. r_YML019W_SP_degradation
   31 H2O + 31 ATP + YML019W_sp => 31 H+ + 31 phosphate + L-methionine + 2 L-alanine + L-glutamine + 31 ADP + 2 L-serine + L-cysteine + L-histidine + 5 L-isoleucine + 2 L-threonine + 2 L-tryptophan + L-tyrosine + L-leucine + 3 L-lysine + 2 L-phenylalanine  (cytoplasm)

11607. r_YML055W_SP_degradation
   27 H2O + 27 ATP + YML055W_sp => 27 H+ + 27 phosphate + 2 L-glutamate + L-methionine + 2 L-alanine + L-glutamine + 27 ADP + L-aspartate + 2 L-asparagine + 3 L-serine + 2 L-isoleucine + 2 L-proline + L-tyrosine + 2 L-leucine + L-lysine + L-valine  (cytoplasm)

11608. r_YML115C_SP_degradation
   27 H2O + 27 ATP + YML115C_sp => 27 H+ + 27 phosphate + 3 L-methionine + L-alanine + 27 ADP + L-aspartate + 2 L-glycine + L-arginine + 3 L-asparagine + 2 L-serine + L-isoleucine + 2 L-leucine + 3 L-lysine + 2 L-phenylalanine  (cytoplasm)

11609. r_YMR149W_SP_degradation
   24 H2O + 24 ATP + YMR149W_sp => 24 H+ + 24 phosphate + L-methionine + 3 L-alanine + L-glutamine + 24 ADP + 2 L-serine + L-cysteine + L-isoleucine + L-threonine + 3 L-leucine + L-lysine + 3 L-phenylalanine + 2 L-valine  (cytoplasm)

11610. r_YMR264W_SP_degradation
   27 H2O + 27 ATP + YMR264W_sp => 27 H+ + 27 phosphate + L-glutamate + L-methionine + 27 ADP + L-aspartate + L-glycine + L-arginine + L-serine + 3 L-isoleucine + L-threonine + 5 L-leucine + 2 L-lysine + 2 L-phenylalanine + 2 L-valine  (cytoplasm)

11611. r_YMR276W_subunit_degradation
   484 H2O + 484 ATP + YMR276W_subunit => 484 H+ + 484 phosphate + 13 L-glutamate + 23 L-methionine + 50 L-alanine + 27 L-glutamine + 484 ADP + 20 L-aspartate + 33 L-glycine + 13 L-arginine + 36 L-asparagine + 32 L-serine + 5 L-histidine + 10 L-isoleucine + 27 L-proline + 18 L-threonine + L-tryptophan + 5 L-tyrosine + 27 L-leucine + 8 L-lysine + 15 L-phenylalanine + 11 L-valine  (cytoplasm)

11612. r_YNR026C_SP_degradation
   27 H2O + 27 ATP + YNR026C_sp => 27 H+ + 27 phosphate + L-methionine + 3 L-alanine + 27 ADP + 2 L-glycine + 2 L-asparagine + L-serine + L-proline + L-threonine + 3 L-tyrosine + L-leucine + 2 L-lysine + 2 L-phenylalanine + 2 L-valine  (cytoplasm)